One subsystem of CG (cumbof/muODE), a genome-scale metabolic model of an organism or community that the file does not name: 3 reactions and 4 genes.

- ATP + L-Aspartate <=> ADP + 4-Phospho-L-aspartate in the cytosol. ATP:L-aspartate 4-phosphotransferase (EC 2.7.2.4), encoded by CP102272_1_2725 or CP102272_1_924. KEGG R00480; MetaNetX MNXR96085.
- Phosphate + NADP + L-Aspartate4-semialdehyde <=> H+ + NADPH + 4-Phospho-L-aspartate in the cytosol. L-Aspartate-4-semialdehyde:NADP+ oxidoreductase (phosphorylating) (EC 1.2.1.11), encoded by CP102272_1_3004. KEGG R02291; MetaNetX MNXR96039.
- Pyruvate + L-Aspartate4-semialdehyde => H2O + H+ + (2S,4S)-4-Hydroxy-2,3,4,5-tetrahydrodipicolinate in the cytosol. L-Aspartate-4-semialdehyde hydro-lyase (adding pyruvate and cyclizing) (EC 4.3.3.7), encoded by CP102272_1_2803.

Genes: CP102272_1_2725, CP102272_1_924, CP102272_1_3004, CP102272_1_2803

Subsystem: dipicolinate biosynthesis